ZS_bin_17_pep (JianfengLiu1/Biohydrogen_GEMs_iMeta): Oxidoreduction of electron transfer metabolites
Organism: an organism or community that the file does not name
3 reactions and 5 genes.
The model file names no subsystems; reactions are grouped by the subsystem or pathway that their identifiers have in BiGG, VMH, KEGG or MetaCyc, so a group may be only a fragment of its pathway.

- Oxidized ferredoxin + Hydrogen => Reduced ferredoxin + 2 H+ in the cytosol. FNRR3, encoded by ZS_bin_17_GM000666 or ZS_bin_17_GM000668.
- 4.5 H+ [cytosol] + Nicotinamide adenine dinucleotide - reduced [cytosol] + Ubiquinone-8 [cytosol] => 3.5 H+ [extracellular space] + Nicotinamide adenine dinucleotide [cytosol] + Ubiquinol-8 [cytosol]. NADH dehydrogenase (ubiquinone-8 & 3.5 protons) (EC 1.6.5.3), encoded by ZS_bin_17_GM000854 and ZS_bin_17_GM000855 and ZS_bin_17_GM000856. MetaNetX MNXR101873.
- H+ + Nicotinamide adenine dinucleotide phosphate - reduced + Succinyl-CoA <=> Coenzyme A + Nicotinamide adenine dinucleotide phosphate + Succinic semialdehyde in the cytosol. Succinyl-coA reductase (NADPH) (EC 1.2.1.76), no gene assigned. Rhea 26450, 26451; KEGG R09280; MetaNetX MNXR104542.

Genes: ZS_bin_17_GM000666, ZS_bin_17_GM000668, ZS_bin_17_GM000854, ZS_bin_17_GM000855, ZS_bin_17_GM000856